AGORA2 Escherichia coli 2 4168: Vitamin B2 metabolism
Organism: Escherichia coli 2 4168
15 reactions and 19 genes.

- D-ribulose 5-phosphate(2-) -> 3,4-dihydroxy-2-butanone 4-phosphate + Formate + H+ in the cytosol. 3,4-Dihydroxy-2-butanone-4-phosphate synthase (EC 4.1.99.12), encoded by 869690.4.2048_6.peg. MetaNetX MNXR26412.
- 4-(1-D-Ribitylamino)-5-aminouracil + 3,4-dihydroxy-2-butanone 4-phosphate -> 6,7-Dimethyl-8-(1-D-ribityl)lumazine + 2 H2O + phosphate in the cytosol. riboflavin synthase (EC 2.5.1.9), encoded by 869690.4.227_8.peg. MetaNetX MNXR82301.
- 2 6,7-Dimethyl-8-(1-D-ribityl)lumazine -> 4-(1-D-Ribitylamino)-5-aminouracil + Riboflavin in the cytosol. riboflavin synthase (EC 2.5.1.9), encoded by 869690.4.623_10.peg. MetaNetX MNXR84099.
- CTP + Riboflavin <-> CDP + FMN + H+ in the cytosol. CTP:riboflavin 5-phosphotransferase, encoded by WP_001300387.1.
- ATP + FMN + H+ -> FAD + Diphosphate in the cytosol. FMN Adenylyltransferase (EC 2.7.7.2), encoded by 869690.4.3406_19_17.peg. Rhea 17240; KEGG R00161; MetaNetX MNXR95501.
- FMN + H+ + NADH -> Reduced FMN + NAD+ in the cytosol. FMN reductase (EC 1.5.1.29), encoded by WP_001028083.1 or EC24168_RS02520. MetaNetX MNXR69003.
- ATP + Riboflavin -> ADP + FMN + H+ in the cytosol. Riboflavin Kinase (EC 2.7.1.26), encoded by 869690.4.3406_19_17.peg. KEGG R00549; MetaNetX MNXR103429.
- 2,5-Diamino-6-(ribosylamino)-4-(3H)-pyrimidinone 5-phosphate + H2O + H+ -> 5-Amino-6-(5-phosphoribosylamino)uracil + Ammonium in the cytosol. diaminohydroxyphosphoribosylaminopryrimidine deaminase (25drapp) (EC 3.5.4.26), encoded by 869690.4.226_2_5.peg.
- 5-Amino-6-(5-phosphoribosylamino)uracil + H+ + NADPH -> 5-Amino-6-(5-phosphoribitylamino)uracil + NADP+ in the cytosol. 5-amino-6-(5-phosphoribosylamino)uracil reductase (EC 1.1.1.193), encoded by 869690.4.226_2_5.peg. MetaNetX MNXR745.
- 5-Amino-6-(5-phosphoribitylamino)uracil + H2O -> 4-(1-D-Ribitylamino)-5-aminouracil + phosphate in the cytosol. pyrimidine phosphatase (EC 3.1.3.-), encoded by WP_001373522.1. MetaNetX MNXR4352.
- 4 Fe2+ + 4 H+ + O2 -> 4 Fe3+ + 2 H2O in the cytosol. Ferroxidase (EC 1.16.3.1), encoded by EC24168_RS03365. MetaNetX MNXR2250.
- GTP + 3 H2O -> 2,5-Diamino-6-hydroxy-4-(5-phosphoribosylamino)-pyrimidine + Formate + 2 H+ + Diphosphate in the cytosol. GTP cyclohydrolase II (EC 3.5.4.25), encoded by 869690.4.4490.peg. MetaNetX MNXR2835.
- 2,5-Diamino-6-hydroxy-4-(5-phosphoribosylamino)-pyrimidine + H2O + H+ -> 5-Amino-6-(5-phosphoribosylamino)uracil + Ammonium in the cytosol. diaminohydroxyphosphoribosylaminopyrimidine deaminase (EC 3.5.4.26), encoded by (EC24168_RS20785 and EC24168_RS20785) or (WP_001336279.1 or EC24168_RS13090). MetaNetX MNXR82287.
- ATP + GTP -> AMP + Guanosine 3-diphosphate 5-triphosphate + H+ in the cytosol. GTP diphosphokinase (EC 2.7.6.5), encoded by EC24168_RS13590 or EC24168_RS09260 or WP_000226815.1. MetaNetX MNXR69192.
- H2O + NMN -> phosphate + N-Ribosylnicotinamide in the cytosol. 5-Nucleotidase (dTMP) (EC 3.1.3.35, 3.1.3.5, 3.1.3.89), encoded by EC24168_RS20465 or EC24168_RS0223205. MetaNetX MNXR15016.

Genes: 869690.4.226_2_5.peg, 869690.4.2048_6.peg, EC24168_RS20785, WP_001336279.1, EC24168_RS13090, EC24168_RS03365, 869690.4.3406_19_17.peg, WP_001028083.1, EC24168_RS02520, 869690.4.4490.peg, EC24168_RS13590, EC24168_RS09260, WP_000226815.1, EC24168_RS20465, EC24168_RS0223205, WP_001373522.1, WP_001300387.1, 869690.4.227_8.peg, 869690.4.623_10.peg